One subsystem of Path2Models BMID000000141060, a genome-scale metabolic model of Burkholderia pseudomallei (strain 668): 26 reactions and 77 genes.
The model assigns no subsystems; reactions are grouped by the KEGG pathway of their KEGG reaction, so a group may be only a fragment of its pathway. Arrows are two-way because the pipeline did not curate directions.

1. Acetyl-CoA:acetyl-CoA C-acetyltransferase, EC 2.3.1.16, 2.3.1.9
   CoA + acetoacetyl-CoA(4-) <=> 2 acetyl-CoA(4-)  (intracellular)
   Genes: BURPS668_0074 or BURPS668_0396 or BURPS668_2160 or BURPS668_2165 or BURPS668_2292

2. R05586, EC 2.3.1.-
   CoA + 3-oxopimeloyl-CoA(5-) <=> acetyl-CoA(4-) + glutaryl-CoA(5-)  (intracellular)
   Genes: BURPS668_2285 or BURPS668_3547 or BURPS668_A0482

3. Succinyl-CoA:acetyl-CoA C-acyltransferase, EC 2.3.1.-, 2.3.1.16, 2.3.1.174
   CoA + 3-oxoadipyl-CoA(5-) <=> acetyl-CoA(4-) + succinyl-CoA(5-)  (intracellular)
   Genes: BURPS668_0682

4. acetaldehyde:NAD+ oxidoreductase (CoA-acetylating), EC 1.2.1.10
   H(+) + NADH(2-) + acetyl-CoA(4-) <=> CoA + acetaldehyde + NAD(+)  (intracellular)
   Genes: BURPS668_A2591 or MetaCyc_GJ9C_4551_MONOMER or MetaCyc_GJ9C_2124_MONOMER or MetaCyc_GJ9C_6510_MONOMER or MetaCyc_GJ9C_3928_MONOMER

5. 4-hydroxy-2-oxopentanoate pyruvate-lyase (acetaldehyde-forming), EC 4.1.3.39
   pyruvate + acetaldehyde <=> 4-hydroxy-2-oxopentanoate  (intracellular)
   Genes: BURPS668_A2590 or MetaCyc_GJ9C_6509_MONOMER

6. R02601, EC 4.2.1.-, 4.2.1.80
   H2O + 2-Hydroxy-2,4-pentadienoate <=> 4-hydroxy-2-oxopentanoate  (intracellular)
   Genes: MetaCyc_GJ9C_5128_MONOMER or MetaCyc_GJ9C_5449_MONOMER

7. benzene,NADH:oxygene 1,2-oxidoreductase, EC 1.14.12.3
   H(+) + NADH(2-) + benzene + dioxygen <=> cis-1,2-dihydrobenzene-1,2-diol + NAD(+)  (intracellular)
   Genes: BURPS668_A1305 or BURPS668_A1317 or BURPS668_A2704 or BURPS668_A2705

8. (1R,6S)-1,6-dihydroxycyclohexa-2,4-diene-1-carboxylate:NAD+ oxidoreductase (decarboxylating), EC 1.3.1.25
   NADH(2-) + CO(2) + catechol <=> (1R,6S)-1,6-dihydroxycyclohexa-2,4-diene-1-carboxylate + NAD(+)  (intracellular)
   Genes: BURPS668_A2728 or MetaCyc_GJ9C_6646_MONOMER

9. R05621, EC 1.14.12.10
   H(+) + NADH(2-) + benzoate + dioxygen <=> (1R,6S)-1,6-dihydroxycyclohexa-2,4-diene-1-carboxylate + NAD(+)  (intracellular)
   Genes: BURPS668_A2725 or BURPS668_A2726 or BURPS668_A2727 or MetaCyc_GJ9C_6643_MONOMER or MetaCyc_GJ9C_6644_MONOMER or MetaCyc_GJ9C_6645_MONOMER

10. R05622, EC 1.14.12.10
   H(+) + benzoate + dioxygen + NADPH <=> (1R,6S)-1,6-dihydroxycyclohexa-2,4-diene-1-carboxylate + NADP(+)  (intracellular)
   Genes: BURPS668_A2725 or BURPS668_A2726 or BURPS668_A2727

11. 4-hydroxybenzoate,NADPH:oxygen oxidoreductase (3-hydroxylating), EC 1.14.13.2, 1.14.13.33
   H2O + 3,4-dihydroxybenzoate + NADP(+) <=> H(+) + 4-hydroxybenzoate + dioxygen + NADPH  (intracellular)
   Genes: BURPS668_A0066 or MetaCyc_GJ9C_4068_MONOMER

12. 4-hydroxybenzoate,NADH:oxygen oxidoreductase (3-hydroxylating), EC 1.14.13.33
   H2O + 3,4-dihydroxybenzoate + NAD(+) <=> H(+) + NADH(2-) + 4-hydroxybenzoate + dioxygen  (intracellular)
   Genes: BURPS668_A0066

13. 2-Hydroxymuconate semialdehyde:NAD+ 6-oxidoreductase, EC 1.2.1.-, 1.2.1.32, 1.2.1.85
   2-Hydroxymuconate semialdehyde + H2O + NAD(+) <=> H(+) + NADH(2-) + (3E)-2-oxohex-3-enedioate  (intracellular)
   Genes: MetaCyc_GJ9C_4996_MONOMER

14. R03966, EC 5.3.2.-, 5.3.2.6
   (3E)-2-oxohex-3-enedioate <=> (3E)-2-oxohex-3-enedioate  (intracellular)
   Genes: BURPS668_A2571

15. 4-Oxalocrotonate carboxy-lyase, EC 4.1.1.77
   H(+) + (3E)-2-oxohex-3-enedioate <=> CO(2) + 2-Hydroxy-2,4-pentadienoate  (intracellular)
   Genes: MetaCyc_GJ9C_4999_MONOMER

16. 4-Carboxymuconolactone carboxy-lyase, EC 4.1.1.44
   H(+) + 2-(carboxylatomethyl)-5-oxo-2,5-dihydro-2-furoate(2-) <=> CO(2) + 5-oxo-4,5-dihydro-2-furylacetate  (intracellular)
   Genes: BURPS668_2219 or BURPS668_A0071 or BURPS668_A1368 or BURPS668_A3267 or MetaCyc_GJ9C_5328_MONOMER or MetaCyc_GJ9C_5630_MONOMER or MetaCyc_GJ9C_603_MONOMER or MetaCyc_GJ9C_604_MONOMER or MetaCyc_GJ9C_1209_MONOMER or MetaCyc_GJ9C_2213_MONOMER or MetaCyc_GJ9C_4073_MONOMER or MetaCyc_GJ9C_2349_MONOMER

17. 4-carboxymethylbut-3-en-4-olide enol-lactonohydrolase, EC 3.1.1.24
   H2O + 5-oxo-4,5-dihydro-2-furylacetate <=> H(+) + 3-oxoadipate  (intracellular)
   Genes: BURPS668_A0070 or MetaCyc_GJ9C_3885_MONOMER or MetaCyc_GJ9C_4072_MONOMER

18. Succinyl-CoA:3-oxoadipate CoA-transferase, EC 2.8.3.6
   3-oxoadipate + succinyl-CoA(5-) <=> 3-oxoadipyl-CoA(5-) + succinate(2-)  (intracellular)
   Genes: BURPS668_A0067 or BURPS668_A0068

19. 5-oxo-2,5-dihydrofuran-2-acetate delta3-delat2-isomerase, EC 5.3.3.4
   5-oxo-2,5-dihydro-2-furylacetate <=> 5-oxo-4,5-dihydro-2-furylacetate  (intracellular)
   Genes: BURPS668_A2712 or MetaCyc_GJ9C_6630_MONOMER

20. Glutaconyl-1-CoA carboxy-lyase, EC 1.3.8.6, 4.1.1.70
   H(+) + trans-glutaconyl-CoA <=> CO(2) + crotonoyl-CoA(4-)  (intracellular)
   Genes: MetaCyc_GJ9C_3177_MONOMER

21. (S)-3-Hydroxybutanoyl-CoA hydro-lyase, EC 4.2.1.-, 4.2.1.116, 4.2.1.17, 4.2.1.55
   H2O + crotonoyl-CoA(4-) <=> (S)-3-hydroxybutanoyl-CoA(4-)  (intracellular)
   Genes: BURPS668_0075 or BURPS668_0420 or BURPS668_3544 or MetaCyc_GJ9C_4898_MONOMER or MetaCyc_GJ9C_5017_MONOMER or MetaCyc_GJ9C_6716_MONOMER or MetaCyc_GJ9C_6844_MONOMER or MetaCyc_GJ9C_449_MONOMER or MetaCyc_GJ9C_2288_MONOMER

22. (S)-3-Hydroxybutanoyl-CoA:NADP+ oxidoreductase, EC 1.1.1.157, 1.1.1.35
   H(+) + acetoacetyl-CoA(4-) + NADPH <=> (S)-3-hydroxybutanoyl-CoA(4-) + NADP(+)  (intracellular)
   Genes: BURPS668_A0852 or BURPS668_0075 or BURPS668_0681 or BURPS668_2294

23. Protocatechuate:oxygen 3,4-oxidoreductase (decyclizing), EC 1.13.11.3
   2 H(+) + 3-carboxy-cis,cis-muconate(3-) <=> 3,4-dihydroxybenzoate + dioxygen  (intracellular)
   Genes: BURPS668_A1845 or BURPS668_A1846 or MetaCyc_GJ9C_5786_MONOMER or MetaCyc_GJ9C_5787_MONOMER

24. Catechol:oxygen 1,2-oxidoreductase(decyclizing), EC 1.13.11.1
   2 H(+) + cis,cis-muconate <=> catechol + dioxygen  (intracellular)
   Genes: BURPS668_A2711 or MetaCyc_GJ9C_6629_MONOMER

25. 2-Carboxy-2,5-dihydro-5-oxofuran-2-acetate lyase (decyclizing), EC 5.5.1.2
   H(+) + 3-carboxy-cis,cis-muconate(3-) <=> 2-(carboxylatomethyl)-5-oxo-2,5-dihydro-2-furoate(2-)  (intracellular)
   Genes: BURPS668_A0069 or MetaCyc_GJ9C_4071_MONOMER

26. 2,5-Dihydro-5-oxofuran-2-acetate lyase (decyclizing), EC 5.5.1.1
   H(+) + cis,cis-muconate <=> 5-oxo-2,5-dihydro-2-furylacetate  (intracellular)
   Genes: BURPS668_A2710 or MetaCyc_GJ9C_6628_MONOMER

Genes: BURPS668_0075, BURPS668_0420, BURPS668_3544, MetaCyc_GJ9C_4898_MONOMER, MetaCyc_GJ9C_5017_MONOMER, MetaCyc_GJ9C_6716_MONOMER, MetaCyc_GJ9C_6844_MONOMER, MetaCyc_GJ9C_449_MONOMER, MetaCyc_GJ9C_2288_MONOMER, BURPS668_0074, BURPS668_0396, BURPS668_2160, BURPS668_2165, BURPS668_2292, BURPS668_A2590, MetaCyc_GJ9C_6509_MONOMER, BURPS668_A1305, BURPS668_A1317, BURPS668_A2704, BURPS668_A2705, BURPS668_A0066, MetaCyc_GJ9C_4068_MONOMER, BURPS668_A1845, BURPS668_A1846, MetaCyc_GJ9C_5786_MONOMER, MetaCyc_GJ9C_5787_MONOMER, BURPS668_A0069, MetaCyc_GJ9C_4071_MONOMER, BURPS668_2219, BURPS668_A0071, BURPS668_A1368, BURPS668_A3267, MetaCyc_GJ9C_5328_MONOMER, MetaCyc_GJ9C_5630_MONOMER, MetaCyc_GJ9C_603_MONOMER, MetaCyc_GJ9C_604_MONOMER, MetaCyc_GJ9C_1209_MONOMER, MetaCyc_GJ9C_2213_MONOMER, MetaCyc_GJ9C_4073_MONOMER, MetaCyc_GJ9C_2349_MONOMER, BURPS668_2285, BURPS668_3547, BURPS668_A0482, BURPS668_A0852, BURPS668_0681, BURPS668_2294, BURPS668_A2728, MetaCyc_GJ9C_6646_MONOMER, BURPS668_0682, BURPS668_A0070, MetaCyc_GJ9C_3885_MONOMER, MetaCyc_GJ9C_4072_MONOMER, BURPS668_A2712, MetaCyc_GJ9C_6630_MONOMER, BURPS668_A2710, MetaCyc_GJ9C_6628_MONOMER, BURPS668_A2711, MetaCyc_GJ9C_6629_MONOMER, BURPS668_A2725, BURPS668_A2726, BURPS668_A2727, MetaCyc_GJ9C_6643_MONOMER, MetaCyc_GJ9C_6644_MONOMER, MetaCyc_GJ9C_6645_MONOMER, BURPS668_A0067, BURPS668_A0068, BURPS668_A2571, BURPS668_A2591, MetaCyc_GJ9C_4551_MONOMER, MetaCyc_GJ9C_2124_MONOMER, MetaCyc_GJ9C_6510_MONOMER, MetaCyc_GJ9C_3928_MONOMER, MetaCyc_GJ9C_4999_MONOMER, MetaCyc_GJ9C_4996_MONOMER, MetaCyc_GJ9C_3177_MONOMER, MetaCyc_GJ9C_5128_MONOMER, MetaCyc_GJ9C_5449_MONOMER

Subsystem: Benzoate degradation